5,6-dimethylbenzimidazole biosynthesis I (aerobic) in an organism or community that the file does not name
Subsystem of L_lactis_NZ9000 (DriesClose/Validation-PaRMMoSaHN), a genome-scale metabolic model of an organism or community that the file does not name. It holds 3 reactions and 2 genes.

reaction | equation | compartment | EC | gene rule | PMID
ATP:riboflavin 5'-phosphotransferase | Riboflavin + ATP → H+ + ADP + FMN | cytosol | 2.7.1.26 | KDHFCO_07465 | -
FMNH2:NAD+ oxidoreductase | 2 H+ + NADH + FMN → NAD + FMNH2 | cytosol | 1.5.1.39 | KDHFCO_02975 | -
FMNH2:NADP+ oxidoreductase | 2 H+ + NADPH + FMN → NADP + FMNH2 | cytosol | 1.5.1.38 | KDHFCO_02975 | -